A KEGG organism pathway
Organism: Spiribacter salinus (Prokaryotes > Bacteria > other Gammaproteobacteria > Spiribacter) (part 3 of 6)
Genes are placed on KEGG's reference pathway by orthology. The organism may not use every step.

Reaction sequence 33
3) Phosphatidyl-N-dimethylethanolamine <=> Phosphatidylcholine. S-Adenosyl-L-methionine + Phosphatidyl-N-dimethylethanolamine <=> S-Adenosyl-L-homocysteine + Phosphatidylcholine (R01320, EC 2.1.1.71). Catalysed by phosphatidylethanolamine/phosphatidyl-N-methylethanolamine N-methyltransferase: SPISAL_03725.

Reaction sequence 34
1) Phosphatidate <=> CDP-diacylglycerol. CTP + Phosphatidate <=> Diphosphate + CDP-diacylglycerol (R01799, EC 2.7.7.41). Catalysed by phosphatidate cytidylyltransferase: SPISAL_04475.
2) CDP-diacylglycerol <=> Phosphatidylserine. CDP-diacylglycerol + L-Serine <=> CMP + Phosphatidylserine (R01800, EC 2.7.8.8). Catalysed by CDP-diacylglycerol---serine O-phosphatidyltransferase: SPISAL_02595.
3) Phosphatidylserine <=> Phosphatidylethanolamine. Phosphatidylserine <=> Phosphatidylethanolamine + CO2 (R02055, EC 4.1.1.65). Catalysed by phosphatidylserine decarboxylase: SPISAL_06510.

Reaction sequence 35
1) Carbamoyl phosphate + L-Ornithine <=> L-Citrulline. Carbamoyl phosphate + L-Ornithine <=> Orthophosphate + L-Citrulline (R01398, EC 2.1.3.3). Catalysed by ornithine carbamoyltransferase: SPISAL_06595.
2) L-Citrulline + L-Aspartate <=> N-(L-Arginino)succinate. ATP + L-Citrulline + L-Aspartate <=> AMP + Diphosphate + N-(L-Arginino)succinate (R01954, EC 6.3.4.5). Catalysed by argininosuccinate synthase: SPISAL_02465.
3) N-(L-Arginino)succinate <=> L-Arginine + Fumarate. N-(L-Arginino)succinate <=> Fumarate + L-Arginine (R01086, EC 4.3.2.1). Catalysed by argininosuccinate lyase: SPISAL_00150.

Reaction sequence 36
1) D-Fructose 6-phosphate <=> D-Mannose 6-phosphate. D-Mannose 6-phosphate <=> D-Fructose 6-phosphate (R00772, EC 5.3.1.8). Catalysed by mannose-1-phosphate guanylyltransferase / mannose-6-phosphate isomerase: SPISAL_07295.
2) D-Mannose 6-phosphate <=> D-Mannose 1-phosphate (R01818, EC 5.4.2.8). Catalysed by phosphomannomutase: SPISAL_08135; phosphomannomutase / phosphoglucomutase: SPISAL_01050.
3) D-Mannose 1-phosphate <=> GDP-mannose. GTP + D-Mannose 1-phosphate <=> Diphosphate + GDP-mannose (R00885, EC 2.7.7.13). Catalysed by mannose-1-phosphate guanylyltransferase / mannose-6-phosphate isomerase: SPISAL_07295.

Reaction sequence 37
1) L-Serine <=> O-Acetyl-L-serine. L-Serine + Acetyl-CoA <=> O-Acetyl-L-serine + CoA (R00586, EC 2.3.1.30). Catalysed by serine O-acetyltransferase: SPISAL_02955.
2) O-Acetyl-L-serine + Hydrogen sulfide <=> L-Cysteine. O-Acetyl-L-serine + Hydrogen sulfide <=> L-Cysteine + Acetate (R00897, EC 2.5.1.47). Catalysed by cysteine synthase: SPISAL_02840.

Reaction sequence 38
1) L-Glutamate <=> gamma-L-Glutamyl-L-cysteine. ATP + L-Glutamate + L-Cysteine <=> ADP + Orthophosphate + gamma-L-Glutamyl-L-cysteine (R00894, EC 6.3.2.2). Catalysed by glutamate---cysteine ligase: SPISAL_03710.
2) gamma-L-Glutamyl-L-cysteine <=> Glutathione. ATP + gamma-L-Glutamyl-L-cysteine + Glycine <=> ADP + Orthophosphate + Glutathione (R00497, EC 6.3.2.3). Catalysed by glutathione synthase: SPISAL_01640.

Reaction sequence 39
1) UDP-glucose <=> UDP-glucuronate. UDP-glucose + H2O + 2 NAD+ <=> UDP-glucuronate + 2 NADH + 2 H+ (R00286, EC 1.1.1.22). Catalysed by UDPglucose 6-dehydrogenase: SPISAL_07300.
2) UDP-glucuronate <=> UDP-D-galacturonate (R01385, EC 5.1.3.6). Catalysed by UDP-glucuronate 4-epimerase: SPISAL_08130.

Reaction sequence 40 (genes listed for only part of it)
1) GTP <=> Formamidopyrimidine nucleoside triphosphate. GTP + H2O <=> Formamidopyrimidine nucleoside triphosphate (R00428, EC 3.5.4.16). Catalysed by GTP cyclohydrolase IA: SPISAL_08005.
2) Formamidopyrimidine nucleoside triphosphate <=> 2,5-Diaminopyrimidine nucleoside triphosphate. Formamidopyrimidine nucleoside triphosphate + H2O <=> 2,5-Diaminopyrimidine nucleoside triphosphate + Formate (R05046, EC 3.5.4.16). Catalysed by GTP cyclohydrolase IA: SPISAL_08005.
3) 2,5-Diaminopyrimidine nucleoside triphosphate <=> 2,5-Diamino-6-(5'-triphosphoryl-3',4'-trihydroxy-2'-oxopentyl)-amino-4-oxopyrimidine (R05048, EC 3.5.4.16). Catalysed by GTP cyclohydrolase IA: SPISAL_08005.
4) 2,5-Diamino-6-(5'-triphosphoryl-3',4'-trihydroxy-2'-oxopentyl)-amino-4-oxopyrimidine <=> 7,8-Dihydroneopterin 3'-triphosphate. 7,8-Dihydroneopterin 3'-triphosphate + H2O <=> 2,5-Diamino-6-(5'-triphosphoryl-3',4'-trihydroxy-2'-oxopentyl)-amino-4-oxopyrimidine (R04639, EC 3.5.4.16). Catalysed by GTP cyclohydrolase IA: SPISAL_08005.
5) 7,8-Dihydroneopterin 3'-triphosphate <=> Dihydroneopterin phosphate. Reaction R04638. No gene is listed for this step.
6) Dihydroneopterin phosphate <=> 7,8-Dihydroneopterin. Reaction R04621. No gene is listed for this step.
7) 7,8-Dihydroneopterin <=> 6-(Hydroxymethyl)-7,8-dihydropterin. 7,8-Dihydroneopterin <=> Glycolaldehyde + 6-(Hydroxymethyl)-7,8-dihydropterin (R03504, EC 4.1.2.25). Catalysed by 7,8-dihydroneopterin aldolase/epimerase/oxygenase: SPISAL_00560.
8) 6-(Hydroxymethyl)-7,8-dihydropterin <=> 6-Hydroxymethyl-7,8-dihydropterin diphosphate. ATP + 6-(Hydroxymethyl)-7,8-dihydropterin <=> AMP + 6-Hydroxymethyl-7,8-dihydropterin diphosphate (R03503, EC 2.7.6.3). Catalysed by 2-amino-4-hydroxy-6-hydroxymethyldihydropteridine diphosphokinase: SPISAL_00565, SPISAL_02665.
9) From the product of step 7: 6-(Hydroxymethyl)-7,8-dihydropterin <=> Dihydropteroate. 6-(Hydroxymethyl)-7,8-dihydropterin + 4-Aminobenzoate <=> Dihydropteroate + H2O (R03066, EC 2.5.1.15). Catalysed by dihydropteroate synthase: SPISAL_03075.
10) From the product of step 8: 6-Hydroxymethyl-7,8-dihydropterin diphosphate <=> Dihydropteroate. 6-Hydroxymethyl-7,8-dihydropterin diphosphate + 4-Aminobenzoate <=> Diphosphate + Dihydropteroate (R03067, EC 2.5.1.15). Catalysed by dihydropteroate synthase: SPISAL_03075.
11) Dihydropteroate <=> Dihydrofolate. ATP + Dihydropteroate + L-Glutamate <=> ADP + Orthophosphate + Dihydrofolate (R02237, EC 6.3.2.12, 6.3.2.17). Catalysed by dihydrofolate synthase / folylpolyglutamate synthase: SPISAL_06440.
12) Dihydrofolate <=> Tetrahydrofolate. Tetrahydrofolate + NAD+ <=> Dihydrofolate + NADH + H+ (R00936, EC 1.5.1.3). Catalysed by dihydrofolate reductase: SPISAL_08210; dihydromonapterin reductase / dihydrofolate reductase: SPISAL_03960. Alternatively: Tetrahydrofolate + NADP+ <=> Dihydrofolate + NADPH + H+ (R00939, EC 1.5.1.3). Catalysed by dihydrofolate reductase: SPISAL_08210; dihydromonapterin reductase / dihydrofolate reductase: SPISAL_03960.

Reaction sequence 41 (genes listed for only part of it)
1) beta-D-Glucose 6-phosphate <=> D-Glucono-1,5-lactone 6-phosphate. Reaction R02736 (SPISAL_03600), as in step 1 of reaction sequence 25. Alternatively: beta-D-Glucose 6-phosphate + NAD+ <=> D-Glucono-1,5-lactone 6-phosphate + NADH + H+ (R10907, EC 1.1.1.363). Catalysed by glucose-6-phosphate 1-dehydrogenase: SPISAL_03600.
2) D-Glucono-1,5-lactone 6-phosphate <=> 6-Phospho-D-gluconate. Reaction R02035 (SPISAL_03595), as in step 2 of reaction sequence 25.
3) 6-Phospho-D-gluconate <=> D-Ribulose 5-phosphate. Reaction R01528 or R10221. No gene is listed for this step.
4) D-Ribulose 5-phosphate <=> D-Xylulose 5-phosphate. Reaction R01529 (SPISAL_01735), as in step 4 of reaction sequence 20.
5) From the product of step 3: D-Ribulose 5-phosphate <=> D-Ribose 5-phosphate. Reaction R01056 (SPISAL_08090), as in step 5 of reaction sequence 20.
6) D-Ribose 5-phosphate + D-Xylulose 5-phosphate <=> Sedoheptulose 7-phosphate + D-Glyceraldehyde 3-phosphate. Reaction R01641 (SPISAL_01665), as in step 3 of reaction sequence 20.
7) Sedoheptulose 7-phosphate + D-Glyceraldehyde 3-phosphate <=> D-Erythrose 4-phosphate + D-Fructose 6-phosphate. Reaction R08575 (SPISAL_03790), as in step 2 of reaction sequence 20.
8) D-Erythrose 4-phosphate + D-Xylulose 5-phosphate <=> D-Fructose 6-phosphate + D-Glyceraldehyde 3-phosphate. Reaction R01067 (SPISAL_01665), as in step 1 of reaction sequence 20.
9) D-Fructose 6-phosphate <=> alpha-D-Glucose 6-phosphate. Reaction R13199 (SPISAL_02685), as in step 2 of reaction sequence 6.
10) alpha-D-Glucose 6-phosphate <=> beta-D-Glucose 6-phosphate (R02739, EC 5.3.1.9). Catalysed by glucose-6-phosphate isomerase: SPISAL_02685.

Reaction sequence 42 (genes listed for only part of it)
1) UDP-N-acetyl-alpha-D-glucosamine <=> UDP-3-O-(3-hydroxytetradecanoyl)-N-acetylglucosamine. (3R)-3-Hydroxytetradecanoyl-[acyl-carrier protein] + UDP-N-acetyl-alpha-D-glucosamine <=> Acyl-carrier protein + UDP-3-O-(3-hydroxytetradecanoyl)-N-acetylglucosamine (R04567, EC 2.3.1.129). Catalysed by UDP-N-acetylglucosamine acyltransferase: SPISAL_04440.
2) UDP-3-O-(3-hydroxytetradecanoyl)-N-acetylglucosamine <=> UDP-3-O-(3-hydroxytetradecanoyl)-D-glucosamine. UDP-3-O-(3-hydroxytetradecanoyl)-N-acetylglucosamine + H2O <=> UDP-3-O-(3-hydroxytetradecanoyl)-D-glucosamine + Acetate (R04587, EC 3.5.1.108). Catalysed by UDP-3-O-[3-hydroxymyristoyl] N-acetylglucosamine deacetylase: SPISAL_06795.
3) UDP-3-O-(3-hydroxytetradecanoyl)-D-glucosamine <=> UDP-2,3-bis(3-hydroxytetradecanoyl)glucosamine. UDP-3-O-(3-hydroxytetradecanoyl)-D-glucosamine + (3R)-3-Hydroxytetradecanoyl-[acyl-carrier protein] <=> UDP-2,3-bis(3-hydroxytetradecanoyl)glucosamine + Acyl-carrier protein (R04550, EC 2.3.1.191). Catalysed by UDP-3-O-[3-hydroxymyristoyl] glucosamine N-acyltransferase: lpxD (SPISAL_04450).
4) UDP-2,3-bis(3-hydroxytetradecanoyl)glucosamine <=> Lipid X. UDP-2,3-bis(3-hydroxytetradecanoyl)glucosamine + H2O <=> UMP + Lipid X (R04549, EC 3.6.1.54). Catalysed by UDP-2,3-diacylglucosamine hydrolase: SPISAL_06390.
5) UDP-2,3-bis(3-hydroxytetradecanoyl)glucosamine + Lipid X <=> Lipid A disaccharide. UDP-2,3-bis(3-hydroxytetradecanoyl)glucosamine + Lipid X <=> UDP + Lipid A disaccharide (R04606, EC 2.4.1.182). Catalysed by lipid-A-disaccharide synthase: SPISAL_04435.
6) Lipid A disaccharide <=> 2,3,2'3'-Tetrakis(3-hydroxytetradecanoyl)-D-glucosaminyl-1,6-beta-D-glucosamine 1,4'-bisphosphate. ATP + Lipid A disaccharide <=> ADP + 2,3,2'3'-Tetrakis(3-hydroxytetradecanoyl)-D-glucosaminyl-1,6-beta-D-glucosamine 1,4'-bisphosphate (R04657, EC 2.7.1.130). Catalysed by tetraacyldisaccharide 4'-kinase: lpxK (SPISAL_04145).
7) 2,3,2'3'-Tetrakis(3-hydroxytetradecanoyl)-D-glucosaminyl-1,6-beta-D-glucosamine 1,4'-bisphosphate <=> 3-Deoxy-D-manno-octulosonyl-lipid IV(A). 2,3,2'3'-Tetrakis(3-hydroxytetradecanoyl)-D-glucosaminyl-1,6-beta-D-glucosamine 1,4'-bisphosphate + CMP-3-deoxy-D-manno-octulosonate <=> 3-Deoxy-D-manno-octulosonyl-lipid IV(A) + CMP (R04658, EC 2.4.99.12). Catalysed by 3-deoxy-D-manno-octulosonic-acid transferase: SPISAL_00695.
8) 3-Deoxy-D-manno-octulosonyl-lipid IV(A) <=> KDO2-lipid IVA. 3-Deoxy-D-manno-octulosonyl-lipid IV(A) + CMP-3-deoxy-D-manno-octulosonate <=> KDO2-lipid IVA + CMP (R05074, EC 2.4.99.13). Catalysed by 3-deoxy-D-manno-octulosonic-acid transferase: SPISAL_00695.
9) KDO2-lipid IVA <=> Lauroyl-KDO2-lipid IV(A). Dodecanoyl-[acyl-carrier protein] + KDO2-lipid IVA <=> Lauroyl-KDO2-lipid IV(A) + Acyl-carrier protein (R05146, EC 2.3.1.241). Catalysed by Kdo2-lipid IVA lauroyltransferase/acyltransferase: SPISAL_00655, SPISAL_00685.
10) Lauroyl-KDO2-lipid IV(A) <=> KDO2-lipid A. Reaction R05075. No gene is listed for this step.

Reaction sequence 43 (genes listed for only part of it)
1) Acetyl-CoA <=> Pyruvate. Reaction R01196 or R10866. No gene is listed for this step.
2) Pyruvate <=> Phosphoenolpyruvate. ATP + Pyruvate + H2O <=> AMP + Phosphoenolpyruvate + Orthophosphate (R00199, EC 2.7.9.2). Catalysed by pyruvate, water dikinase: SPISAL_05240.
3) Phosphoenolpyruvate <=> Oxaloacetate. Orthophosphate + Oxaloacetate <=> H2O + Phosphoenolpyruvate + CO2 (R00345, EC 4.1.1.31). Catalysed by phosphoenolpyruvate carboxylase: SPISAL_01030.
4) Oxaloacetate <=> (S)-Malate. Reaction R00342 (SPISAL_07340), as in step 10 of reaction sequence 2.
5) (S)-Malate <=> Fumarate. Reaction R01082 (SPISAL_03945), as in step 9 of reaction sequence 2.
6) Fumarate <=> Succinate. Reaction R02164 (sdhA, sdhB, SPISAL_05550, SPISAL_05545), as in step 8 of reaction sequence 2.
7) Succinate <=> Succinyl-CoA. Reaction R00405 (SPISAL_01915, sucC), as in step 7 of reaction sequence 2.
8) Succinyl-CoA <=> 2-Oxoglutarate. Reaction R01197. No gene is listed for this step.
9) 2-Oxoglutarate <=> Isocitrate. Reaction R00267 (SPISAL_03800), as in step 3 of reaction sequence 2.
10) Isocitrate <=> cis-Aconitate. Reaction R01900 (SPISAL_05850), as in step 2 of reaction sequence 2.
11) cis-Aconitate <=> Citrate. Reaction R01325 (SPISAL_05850), as in step 2 of reaction sequence 2.
12) Citrate <=> (3S)-Citryl-CoA. Reaction R01322. No gene is listed for this step.
13) (3S)-Citryl-CoA <=> Oxaloacetate + Acetyl-CoA. Reaction R00354. No gene is listed for this step.

Reaction sequence 44 (genes listed for only part of it)
1) Malonyl-[acyl-carrier protein] <=> Malonyl-[acp] methyl ester. S-Adenosyl-L-methionine + Malonyl-[acyl-carrier protein] <=> S-Adenosyl-L-homocysteine + Malonyl-[acp] methyl ester (R09543, EC 2.1.1.197). Catalysed by malonyl-CoA O-methyltransferase: SPISAL_01485.
2) Malonyl-[acp] methyl ester <=> 3-Ketoglutaryl-[acp] methyl ester. Malonyl-[acp] methyl ester + Malonyl-[acyl-carrier protein] <=> 3-Ketoglutaryl-[acp] methyl ester + CO2 + Acyl-carrier protein (R10115, EC 2.3.1.179, 2.3.1.41). Catalysed by 3-oxoacyl-[acyl-carrier-protein] synthase I: SPISAL_03965; 3-oxoacyl-[acyl-carrier-protein] synthase II: SPISAL_04055.
3) 3-Ketoglutaryl-[acp] methyl ester <=> 3-Hydroxyglutaryl-[acp] methyl ester. 3-Ketoglutaryl-[acp] methyl ester + NADPH + H+ <=> 3-Hydroxyglutaryl-[acp] methyl ester + NADP+ (R10116, EC 1.1.1.100). Catalysed by 3-oxoacyl-[acyl-carrier protein] reductase: SPISAL_04065.
4) 3-Hydroxyglutaryl-[acp] methyl ester <=> Enoylglutaryl-[acp] methyl ester. 3-Hydroxyglutaryl-[acp] methyl ester <=> Enoylglutaryl-[acp] methyl ester + H2O (R10117, EC 4.2.1.59). Catalysed by 3-hydroxyacyl-[acyl-carrier-protein] dehydratase: SPISAL_04445.
5) Enoylglutaryl-[acp] methyl ester <=> Glutaryl-[acp] methyl ester. Enoylglutaryl-[acp] methyl ester + NADPH + H+ <=> Glutaryl-[acp] methyl ester + NADP+ (R10118, EC 1.3.1.10). Catalysed by enoyl-[acyl-carrier protein] reductase I: SPISAL_02875.
6) Glutaryl-[acp] methyl ester <=> 3-Ketopimeloyl-[acp] methyl ester. Glutaryl-[acp] methyl ester + Malonyl-[acyl-carrier protein] <=> 3-Ketopimeloyl-[acp] methyl ester + CO2 + Acyl-carrier protein (R10119, EC 2.3.1.179, 2.3.1.41). Catalysed by 3-oxoacyl-[acyl-carrier-protein] synthase I: SPISAL_03965; 3-oxoacyl-[acyl-carrier-protein] synthase II: SPISAL_04055.
7) 3-Ketopimeloyl-[acp] methyl ester <=> 3-Hydroxypimeloyl-[acp] methyl ester. 3-Ketopimeloyl-[acp] methyl ester + NADPH + H+ <=> 3-Hydroxypimeloyl-[acp] methyl ester + NADP+ (R10120, EC 1.1.1.100). Catalysed by 3-oxoacyl-[acyl-carrier protein] reductase: SPISAL_04065.
8) 3-Hydroxypimeloyl-[acp] methyl ester <=> Enoylpimeloyl-[acp] methyl ester. 3-Hydroxypimeloyl-[acp] methyl ester <=> Enoylpimeloyl-[acp] methyl ester + H2O (R10121, EC 4.2.1.59). Catalysed by 3-hydroxyacyl-[acyl-carrier-protein] dehydratase: SPISAL_04445.
9) Enoylpimeloyl-[acp] methyl ester <=> Pimeloyl-[acyl-carrier protein] methyl ester. Enoylpimeloyl-[acp] methyl ester + NADPH + H+ <=> Pimeloyl-[acyl-carrier protein] methyl ester + NADP+ (R10122, EC 1.3.1.10). Catalysed by enoyl-[acyl-carrier protein] reductase I: SPISAL_02875.
10) Pimeloyl-[acyl-carrier protein] methyl ester <=> Pimeloyl-[acyl-carrier protein]. Reaction R09725. No gene is listed for this step.

Reaction sequence 45
1) ADP <=> dADP. dADP + Thioredoxin disulfide + H2O <=> Thioredoxin + ADP (R02017, EC 1.17.4.1). Catalysed by ribonucleoside-diphosphate reductase alpha chain: SPISAL_06220.
2) dADP <=> dATP. ATP + dADP <=> ADP + dATP (R01137, EC 2.7.4.6). Catalysed by nucleoside-diphosphate kinase: SPISAL_02975.
3) New starting compound: GDP <=> dGDP. dGDP + Thioredoxin disulfide + H2O <=> GDP + Thioredoxin (R02019, EC 1.17.4.1). Catalysed by ribonucleoside-diphosphate reductase alpha chain: SPISAL_06220.
4) dGDP <=> dGTP. ATP + dGDP <=> ADP + dGTP (R01857, EC 2.7.4.6). Catalysed by nucleoside-diphosphate kinase: SPISAL_02975.
5) New starting compound: CDP <=> dCDP. dCDP + Thioredoxin disulfide + H2O <=> Thioredoxin + CDP (R02024, EC 1.17.4.1). Catalysed by ribonucleoside-diphosphate reductase alpha chain: SPISAL_06220.
6) dCDP <=> dCTP. ATP + dCDP <=> ADP + dCTP (R02326, EC 2.7.4.6). Catalysed by nucleoside-diphosphate kinase: SPISAL_02975.
7) New starting compound: UDP <=> dUDP. dUDP + Thioredoxin disulfide + H2O <=> Thioredoxin + UDP (R02018, EC 1.17.4.1). Catalysed by ribonucleoside-diphosphate reductase alpha chain: SPISAL_06220.
8) dUDP <=> dUTP. ATP + dUDP <=> ADP + dUTP (R02331, EC 2.7.4.6). Catalysed by nucleoside-diphosphate kinase: SPISAL_02975.

Reaction sequence 46 (genes listed for only part of it)
1) Chorismate <=> 4-Hydroxybenzoate. 4-Hydroxybenzoate + Pyruvate <=> Chorismate (R01302, EC 4.1.3.40). Catalysed by chorismate lyase: SPISAL_01470.
2) 4-Hydroxybenzoate + all-trans-Polyprenyl diphosphate <=> 4-Hydroxy-3-polyprenylbenzoate. all-trans-Polyprenyl diphosphate + 4-Hydroxybenzoate <=> 4-Hydroxy-3-polyprenylbenzoate + Diphosphate (R05000, EC 2.5.1.39). Catalysed by 4-hydroxybenzoate polyprenyltransferase: ubiA (SPISAL_01475).
3) 4-Hydroxy-3-polyprenylbenzoate <=> 2-Polyprenylphenol. 2-Polyprenylphenol + CO2 <=> 4-Hydroxy-3-polyprenylbenzoate (R04985, EC 4.1.1.98). Catalysed by 4-hydroxy-3-polyprenylbenzoate decarboxylase: SPISAL_01270; flavin prenyltransferase: SPISAL_07795.
4) 2-Polyprenylphenol <=> 2-Polyprenyl-6-hydroxyphenol. Reaction R08768. No gene is listed for this step.
5) 2-Polyprenyl-6-hydroxyphenol <=> 2-Polyprenyl-6-methoxyphenol. 2-Polyprenyl-6-hydroxyphenol + S-Adenosyl-L-methionine <=> 2-Polyprenyl-6-methoxyphenol + S-Adenosyl-L-homocysteine (R08769, EC 2.1.1.222). Catalysed by 2-polyprenyl-6-hydroxyphenyl methylase / 3-demethylubiquinone-9 3-methyltransferase: SPISAL_03335, SPISAL_06120.
6) 2-Polyprenyl-6-methoxyphenol <=> 2-Methoxy-6-all-trans-polyprenyl-1,4-benzoquinol. 2-Polyprenyl-6-methoxyphenol + Oxygen <=> 2-Methoxy-6-all-trans-polyprenyl-1,4-benzoquinol + H2O (R12658, EC 1.14.13.-). Catalysed by 2-octaprenyl-6-methoxyphenol hydroxylase: SPISAL_08150.
7) 2-Methoxy-6-all-trans-polyprenyl-1,4-benzoquinol <=> 5-Methoxy-2-methyl-3-(all-trans-polyprenyl)benzene-1,4-diol. S-Adenosyl-L-methionine + 2-Methoxy-6-all-trans-polyprenyl-1,4-benzoquinol <=> S-Adenosyl-L-homocysteine + 5-Methoxy-2-methyl-3-(all-trans-polyprenyl)benzene-1,4-diol (R09737, EC 2.1.1.201). Catalysed by demethylmenaquinone methyltransferase / 2-methoxy-6-polyprenyl-1,4-benzoquinol methylase: SPISAL_00100.
8) 5-Methoxy-2-methyl-3-(all-trans-polyprenyl)benzene-1,4-diol <=> 3-Demethylubiquinol. 5-Methoxy-2-methyl-3-(all-trans-polyprenyl)benzene-1,4-diol + Reduced acceptor + Oxygen <=> 3-Demethylubiquinol + Acceptor + H2O (R12067, EC 1.14.99.60). Catalysed by 3-demethoxyubiquinol 3-hydroxylase: SPISAL_05660.
9) 3-Demethylubiquinol <=> Ubiquinol. S-Adenosyl-L-methionine + 3-Demethylubiquinol <=> S-Adenosyl-L-homocysteine + Ubiquinol (R12657, EC 2.1.1.64). Catalysed by 2-polyprenyl-6-hydroxyphenyl methylase / 3-demethylubiquinone-9 3-methyltransferase: SPISAL_03335, SPISAL_06120.

Reaction sequence 47 (genes listed for only part of it)
1) D-Glyceraldehyde 3-phosphate + Pyruvate <=> 1-Deoxy-D-xylulose 5-phosphate. Pyruvate + D-Glyceraldehyde 3-phosphate <=> 1-Deoxy-D-xylulose 5-phosphate + CO2 (R05636, EC 2.2.1.7). Catalysed by 1-deoxy-D-xylulose-5-phosphate synthase: SPISAL_03975.
2) 1-Deoxy-D-xylulose 5-phosphate <=> 2-C-Methyl-D-erythritol 4-phosphate. 2-C-Methyl-D-erythritol 4-phosphate + NADP+ <=> 1-Deoxy-D-xylulose 5-phosphate + NADPH + H+ (R05688, EC 1.1.1.267). Catalysed by 1-deoxy-D-xylulose-5-phosphate reductoisomerase: SPISAL_04470.
3) 2-C-Methyl-D-erythritol 4-phosphate <=> 4-(Cytidine 5'-diphospho)-2-C-methyl-D-erythritol. 2-C-Methyl-D-erythritol 4-phosphate + CTP <=> 4-(Cytidine 5'-diphospho)-2-C-methyl-D-erythritol + Diphosphate (R05633, EC 2.7.7.60). Catalysed by 2-C-methyl-D-erythritol 4-phosphate cytidylyltransferase: SPISAL_04390.
4) 4-(Cytidine 5'-diphospho)-2-C-methyl-D-erythritol <=> 2-Phospho-4-(cytidine 5'-diphospho)-2-C-methyl-D-erythritol. 4-(Cytidine 5'-diphospho)-2-C-methyl-D-erythritol + ATP <=> 2-Phospho-4-(cytidine 5'-diphospho)-2-C-methyl-D-erythritol + ADP (R05634, EC 2.7.1.148). Catalysed by 4-diphosphocytidyl-2-C-methyl-D-erythritol kinase: SPISAL_07055.
5) 2-Phospho-4-(cytidine 5'-diphospho)-2-C-methyl-D-erythritol <=> 2-C-Methyl-D-erythritol 2,4-cyclodiphosphate. 2-Phospho-4-(cytidine 5'-diphospho)-2-C-methyl-D-erythritol <=> 2-C-Methyl-D-erythritol 2,4-cyclodiphosphate + CMP (R05637, EC 4.6.1.12). Catalysed by 2-C-methyl-D-erythritol 2,4-cyclodiphosphate synthase: SPISAL_04385.
6) 2-C-Methyl-D-erythritol 2,4-cyclodiphosphate <=> 1-Hydroxy-2-methyl-2-butenyl 4-diphosphate. 2-C-Methyl-D-erythritol 2,4-cyclodiphosphate + 2 Reduced ferredoxin <=> 1-Hydroxy-2-methyl-2-butenyl 4-diphosphate + H2O + 2 Oxidized ferredoxin (R08689, EC 1.17.7.1). Catalysed by (E)-4-hydroxy-3-methylbut-2-enyl-diphosphate synthase: ispG (SPISAL_04230). Alternatively: 1-Hydroxy-2-methyl-2-butenyl 4-diphosphate + H2O + Oxidized flavodoxin <=> 2-C-Methyl-D-erythritol 2,4-cyclodiphosphate + Reduced flavodoxin (R10859, EC 1.17.7.3). Catalysed by (E)-4-hydroxy-3-methylbut-2-enyl-diphosphate synthase: ispG.
7) 1-Hydroxy-2-methyl-2-butenyl 4-diphosphate <=> Isopentenyl diphosphate. 1-Hydroxy-2-methyl-2-butenyl 4-diphosphate + 2 Reduced ferredoxin + 2 H+ <=> Isopentenyl diphosphate + 2 Oxidized ferredoxin + H2O (R05884, EC 1.17.7.4). Catalysed by 4-hydroxy-3-methylbut-2-en-1-yl diphosphate reductase: SPISAL_06695.
8) Isopentenyl diphosphate <=> Dimethylallyl diphosphate. Reaction R01123. No gene is listed for this step.

Reaction sequence 48 (genes listed for only part of it)
1) Glycine <=> L-Serine. Reaction R00945 (glyA), as in step 1 of reaction sequence 24.
2) L-Serine <=> Hydroxypyruvate. L-Serine + Glyoxylate <=> Hydroxypyruvate + Glycine (R00588, EC 2.6.1.45). Catalysed by alanine-glyoxylate transaminase / serine-glyoxylate transaminase / serine-pyruvate transaminase: SPISAL_04895.
3) Hydroxypyruvate <=> D-Glycerate. D-Glycerate + NAD+ <=> Hydroxypyruvate + NADH + H+ (R01388, EC 1.1.1.29). Catalysed by glycerate dehydrogenase: SPISAL_04015.
4) D-Glycerate <=> 2-Phospho-D-glycerate. D-Glycerate + ATP <=> 2-Phospho-D-glycerate + ADP (R08572, EC 2.7.1.165). Catalysed by glycerate 2-kinase: SPISAL_06415.
5) 2-Phospho-D-glycerate <=> Phosphoenolpyruvate. Reaction R00658 (eno), as in step 9 of reaction sequence 6.
6) Phosphoenolpyruvate <=> Oxaloacetate. Reaction R00345 (SPISAL_01030), as in step 3 of reaction sequence 43.
7) Oxaloacetate <=> (S)-Malate. Reaction R00342 (SPISAL_07340), as in step 10 of reaction sequence 2.
8) (S)-Malate <=> L-Malyl-CoA. Reaction R01256. No gene is listed for this step.
9) L-Malyl-CoA <=> Glyoxylate. Reaction R00473. No gene is listed for this step.
10) Glyoxylate <=> Glycine. Reaction R00588 (SPISAL_04895), as in step 2 of reaction sequence 48.

Reaction sequence 49 (genes listed for only part of it)
1) L-Aspartate <=> 4-Phospho-L-aspartate. Reaction R00480 (SPISAL_03780), as in step 1 of reaction sequence 7.
2) 4-Phospho-L-aspartate <=> L-Aspartate 4-semialdehyde. Reaction R02291 (SPISAL_06470), as in step 2 of reaction sequence 7.
3) L-Aspartate 4-semialdehyde <=> L-Homoserine. Reaction R01773 (SPISAL_04340), as in step 3 of reaction sequence 14. Alternatively: Reaction R01775 (SPISAL_04340), as in step 3 of reaction sequence 14.
4) L-Homoserine <=> O-Succinyl-L-homoserine. Succinyl-CoA + L-Homoserine <=> CoA + O-Succinyl-L-homoserine (R01777, EC 2.3.1.46). Catalysed by homoserine O-acetyltransferase/O-succinyltransferase: metX (SPISAL_01595).
5) O-Succinyl-L-homoserine <=> L-Cystathionine. Reaction R03260. No gene is listed for this step.
6) From the product of step 3: L-Homoserine <=> O-Phospho-L-homoserine. Reaction R01771 (thrH), as in step 4 of reaction sequence 14.
7) O-Phospho-L-homoserine <=> L-Cystathionine. Reaction R13363. No gene is listed for this step.
8) L-Cystathionine <=> L-Homocysteine. L-Cystathionine + H2O <=> L-Homocysteine + Ammonia + Pyruvate (R01286, EC 4.4.1.13). Catalysed by cysteine-S-conjugate beta-lyase: SPISAL_08320.
9) L-Homocysteine <=> L-Methionine. Reaction R00946 or R04405. No gene is listed for this step.

Reaction sequence 50
1) L-Glutamine <=> Carbamoyl phosphate. 2 ATP + L-Glutamine + HCO3- + H2O <=> 2 ADP + Orthophosphate + L-Glutamate + Carbamoyl phosphate (R00575, EC 6.3.5.5). Catalysed by carbamoyl-phosphate synthase large subunit: SPISAL_03055; carbamoyl-phosphate synthase small subunit: SPISAL_03050.
2) Carbamoyl phosphate <=> N-Carbamoyl-L-aspartate. Carbamoyl phosphate + L-Aspartate <=> Orthophosphate + N-Carbamoyl-L-aspartate (R01397, EC 2.1.3.2). Catalysed by aspartate carbamoyltransferase catalytic subunit: pyrB (SPISAL_01625).
3) N-Carbamoyl-L-aspartate <=> (S)-Dihydroorotate. (S)-Dihydroorotate + H2O <=> N-Carbamoyl-L-aspartate (R01993, EC 3.5.2.3). Catalysed by dihydroorotase: SPISAL_01620, SPISAL_02460.
4) (S)-Dihydroorotate <=> Orotate. (S)-Dihydroorotate + Quinone <=> Orotate + Hydroquinone (R01868, EC 1.3.5.2). Catalysed by dihydroorotate dehydrogenase: SPISAL_04300.
5) Orotate + 5-Phospho-alpha-D-ribose 1-diphosphate <=> Orotidine 5'-phosphate. Orotidine 5'-phosphate + Diphosphate <=> Orotate + 5-Phospho-alpha-D-ribose 1-diphosphate (R01870, EC 2.4.2.10). Catalysed by orotate phosphoribosyltransferase: pyrE (SPISAL_01035).
6) Orotidine 5'-phosphate <=> UMP. Orotidine 5'-phosphate <=> UMP + CO2 (R00965, EC 4.1.1.23). Catalysed by orotidine-5'-phosphate decarboxylase: SPISAL_03405.

Reaction sequence 51 (genes listed for only part of it)
1) D-Erythrose 4-phosphate <=> 4-Phospho-D-erythronate. D-Erythrose 4-phosphate + NAD+ + H2O <=> 4-Phospho-D-erythronate + NADH + H+ (R01825, EC 1.2.1.72). Catalysed by D-erythrose 4-phosphate dehydrogenase: SPISAL_03745.
2) 4-Phospho-D-erythronate <=> 2-Oxo-3-hydroxy-4-phosphobutanoate. Reaction R04210. No gene is listed for this step.
3) 2-Oxo-3-hydroxy-4-phosphobutanoate <=> O-Phospho-4-hydroxy-L-threonine. O-Phospho-4-hydroxy-L-threonine + 2-Oxoglutarate <=> 2-Oxo-3-hydroxy-4-phosphobutanoate + L-Glutamate (R05085, EC 2.6.1.52). Catalysed by phosphoserine aminotransferase: SPISAL_03355.
4) O-Phospho-4-hydroxy-L-threonine <=> 2-Amino-3-oxo-4-phosphonooxybutyrate. O-Phospho-4-hydroxy-L-threonine + NAD+ <=> 2-Amino-3-oxo-4-phosphonooxybutyrate + NADH + H+ (R05681, EC 1.1.1.262). Catalysed by 4-hydroxythreonine-4-phosphate dehydrogenase: SPISAL_07195.
5) 2-Amino-3-oxo-4-phosphonooxybutyrate <=> 3-Amino-2-oxopropyl phosphate. 2-Amino-3-oxo-4-phosphonooxybutyrate <=> 3-Amino-2-oxopropyl phosphate + CO2 (R07406, EC 1.1.1.262). Catalysed by 4-hydroxythreonine-4-phosphate dehydrogenase: SPISAL_07195.
6) 3-Amino-2-oxopropyl phosphate <=> Pyridoxine phosphate. 3-Amino-2-oxopropyl phosphate + 1-Deoxy-D-xylulose 5-phosphate <=> Pyridoxine phosphate + Orthophosphate + 2 H2O (R05838, EC 2.6.99.2). Catalysed by pyridoxine 5-phosphate synthase: SPISAL_05475.
7) Pyridoxine phosphate <=> Pyridoxal phosphate. Pyridoxine phosphate + Oxygen <=> Hydrogen peroxide + Pyridoxal phosphate (R00278, EC 1.4.3.5). Catalysed by pyridoxamine 5'-phosphate oxidase: SPISAL_03020, SPISAL_04615.

Reaction sequence 52
1) UDP <=> dUDP. Reaction R02018 (SPISAL_06220), as in step 7 of reaction sequence 45.
2) dUDP <=> dUTP. Reaction R02331 (SPISAL_02975), as in step 8 of reaction sequence 45.
3) dUTP <=> dUMP. dUTP + H2O <=> dUMP + Diphosphate (R02100, EC 3.6.1.23). Catalysed by dUTP diphosphatase: SPISAL_01055.
4) dUMP <=> dTMP. dUMP + 5,10-Methylenetetrahydrofolate <=> Dihydrofolate + dTMP (R02101, EC 2.1.1.45). Catalysed by thymidylate synthase: thyA (SPISAL_08205).
5) dTMP <=> dTDP. ATP + dTMP <=> ADP + dTDP (R02094, EC 2.7.4.9). Catalysed by dTMP kinase: tmk (SPISAL_04040).
6) dTDP <=> dTTP. ATP + dTDP <=> ADP + dTTP (R02093, EC 2.7.4.6). Catalysed by nucleoside-diphosphate kinase: SPISAL_02975.

Reaction sequence 53 (genes listed for only part of it)
1) L-Aspartate <=> 4-Phospho-L-aspartate. Reaction R00480 (SPISAL_03780), as in step 1 of reaction sequence 7.
2) 4-Phospho-L-aspartate <=> L-Aspartate 4-semialdehyde. Reaction R02291 (SPISAL_06470), as in step 2 of reaction sequence 7.
3) L-Aspartate 4-semialdehyde <=> L-2,4-Diaminobutanoate. Reaction R06977. No gene is listed for this step.
4) L-2,4-Diaminobutanoate <=> N(gamma)-Acetyldiaminobutyrate. L-2,4-Diaminobutanoate + Acetyl-CoA <=> N(gamma)-Acetyldiaminobutyrate + CoA (R06978, EC 2.3.1.178). Catalysed by L-2,4-diaminobutyric acid acetyltransferase: SPISAL_06140.
5) N(gamma)-Acetyldiaminobutyrate <=> Ectoine. N(gamma)-Acetyldiaminobutyrate <=> H2O + Ectoine (R06979, EC 4.2.1.108). Catalysed by L-ectoine synthase: ectC (SPISAL_06145).

Reaction sequence 54
1) L-Valine <=> 3-Methyl-2-oxobutanoic acid. Reaction R01214 (SPISAL_00645), as in step 5 of reaction sequence 3.

Name of this pathway: Metabolic pathways - Spiribacter salinus
KEGG pathway ssal01100
